One subsystem of Lactobacillus aviarius strain UMNLAv1 (Tjmoutinho/Lactobacillus), a genome-scale metabolic model of Ligilactobacillus aviarius: 85 reactions and 43 genes.
The model file names no subsystems; reactions are grouped by the subsystem or pathway that their identifiers have in BiGG, VMH, KEGG or MetaCyc, so a group may be only a fragment of its pathway.

1. Lead (Pb+2) ABC transporter
   H2O [cytosol] + ATP [cytosol] + Pb [cytosol] => ADP [cytosol] + Phosphate [cytosol] + H+ [cytosol] + Pb [extracellular]
   Genes: 1606__SBML_DOT5SBML_DOT__peg_._967

2. glycine transport in/out via proton symport, EC 2.A.3.1.-
   Glycine [extracellular] + H+ [extracellular] <=> Glycine [cytosol] + H+ [cytosol]
   Genes: 1606__SBML_DOT5SBML_DOT__peg_._916

3. salicin transport via PEP:Pyr PTS
   Phosphoenolpyruvate [cytosol] + Salicin [extracellular] <=> Pyruvate [cytosol] + Salicin-6P [cytosol]
   Genes: 1606__SBML_DOT5SBML_DOT__peg_._215

4. D-glucosamine transport via PEP:Pyr PTS
   Phosphoenolpyruvate [cytosol] + GLUM [extracellular] <=> Pyruvate [cytosol] + D-Glucosamine phosphate [cytosol]
   Genes: 1606__SBML_DOT5SBML_DOT__peg_._215

5. D-fructose transport via PEP:Pyr PTS
   Phosphoenolpyruvate [cytosol] + D-Fructose [extracellular] <=> Pyruvate [cytosol] + D-fructose-1-phosphate [cytosol]
   Genes: 1606__SBML_DOT5SBML_DOT__peg_._1090 and 1606__SBML_DOT5SBML_DOT__peg_._1090 and 1606__SBML_DOT5SBML_DOT__peg_._1090 and 1606__SBML_DOT5SBML_DOT__peg_._215

6. mannitol transport via PEP:Pyr PTS
   Phosphoenolpyruvate [cytosol] + D-Mannitol [extracellular] <=> Pyruvate [cytosol] + D-mannitol-1-phosphate [cytosol]
   Genes: 1606__SBML_DOT5SBML_DOT__peg_._215

7. maltose transport via PEP:Pyr PTS
   Phosphoenolpyruvate [cytosol] + Maltose [extracellular] <=> Pyruvate [cytosol] + maltose-6-phosphate [cytosol]
   Genes: 1606__SBML_DOT5SBML_DOT__peg_._215

8. sucrose transport via PEP:Pyr PTS
   Phosphoenolpyruvate [cytosol] + Sucrose [extracellular] <=> Pyruvate [cytosol] + 6-Phosphosucrose [cytosol]
   Genes: 1606__SBML_DOT5SBML_DOT__peg_._1161 and 1606__SBML_DOT5SBML_DOT__peg_._1161 and 1606__SBML_DOT5SBML_DOT__peg_._215

9. Galactitol transport via PEP:Pyr PTS
   Phosphoenolpyruvate [cytosol] + Dulcose [extracellular] <=> Pyruvate [cytosol] + Galactitol 1-phosphate [cytosol]
   Genes: 1606__SBML_DOT5SBML_DOT__peg_._215

10. N-Acetyl-D-glucosamine transport via PEP:Pyr PTS
   Phosphoenolpyruvate [cytosol] + N-Acetyl-D-glucosamine [extracellular] <=> Pyruvate [cytosol] + N-Acetyl-D-glucosamine 6-phosphate [cytosol]
   Genes: 1606__SBML_DOT5SBML_DOT__peg_._215

11. arbutin transport via PEP:Pyr PTS
   Phosphoenolpyruvate [cytosol] + Ursin [extracellular] <=> Pyruvate [cytosol] + Arbutin-6P [cytosol]
   Genes: 1606__SBML_DOT5SBML_DOT__peg_._215

12. D-sorbitol transport via PEP:Pyr PTS
   Phosphoenolpyruvate [cytosol] + Sorbitol [extracellular] <=> Pyruvate [cytosol] + Sorbitol 6-phosphate [cytosol]
   Genes: 1606__SBML_DOT5SBML_DOT__peg_._215

13. D-mannose transport via PEP:Pyr PTS
   Phosphoenolpyruvate [cytosol] + D-Mannose [extracellular] <=> Pyruvate [cytosol] + D-mannose-6-phosphate [cytosol]
   Genes: 1606__SBML_DOT5SBML_DOT__peg_._507 or ((1606__SBML_DOT5SBML_DOT__peg_._504 or 1606__SBML_DOT5SBML_DOT__peg_._505) and (1606__SBML_DOT5SBML_DOT__peg_._504 or 1606__SBML_DOT5SBML_DOT__peg_._505) and 1606__SBML_DOT5SBML_DOT__peg_._215 and 1606__SBML_DOT5SBML_DOT__peg_._506)

14. D-glucose transport via PEP:Pyr PTS
   D-Glucose [extracellular] + Phosphoenolpyruvate [cytosol] <=> Pyruvate [cytosol] + D-glucose-6-phosphate [cytosol]
   Genes: 1606__SBML_DOT5SBML_DOT__peg_._215

15. trehalose transport via PEP:Pyr PTS
   Phosphoenolpyruvate [cytosol] + TRHL [extracellular] <=> Pyruvate [cytosol] + Trehalose 6-phosphate [cytosol]
   Genes: 1606__SBML_DOT5SBML_DOT__peg_._1320 and 1606__SBML_DOT5SBML_DOT__peg_._1320 and 1606__SBML_DOT5SBML_DOT__peg_._215

16. cellobiose transport via PEP:Pyr PTS
   Phosphoenolpyruvate [cytosol] + CELB [extracellular] <=> Pyruvate [cytosol] + cellobiose 6-phoshate [cytosol]
   Genes: (1606__SBML_DOT5SBML_DOT__peg_._774 or 1606__SBML_DOT5SBML_DOT__peg_._980) or 1606__SBML_DOT5SBML_DOT__peg_._981

17. Cadmium-translocating P-type ATPase, EC 3.6.3.3, 3.6.3.46, 3.A.3.-.-
   H2O [cytosol] + ATP [cytosol] + Cd2+ [cytosol] => ADP [cytosol] + Phosphate [cytosol] + H+ [cytosol] + Cd2+ [extracellular]
   Genes: 1606__SBML_DOT5SBML_DOT__peg_._967

18. ATP phosphohydrolase (glycerol-3-phosphate-importing), EC 3.6.3.20, 7.6.2.j
   H2O [cytosol] + ATP [cytosol] + Glycerol-3-phosphate [extracellular] => ADP [cytosol] + Phosphate [cytosol] + H+ [cytosol] + Glycerol-3-phosphate [cytosol]
   Genes: 1606__SBML_DOT5SBML_DOT__peg_._713

19. H2Ot5
   H2O [cytosol] => H2O [extracellular]

20. L-arabinose transport via proton symport
   H+ [extracellular] + L-Arabinose [extracellular] <=> H+ [cytosol] + L-Arabinose [cytosol]
   Genes: 1606__SBML_DOT5SBML_DOT__peg_._1539

21. Ammonia transport via diffusion
   NH3 [extracellular] <=> NH3 [cytosol]
   Genes: 1606__SBML_DOT5SBML_DOT__peg_._104 or 1606__SBML_DOT5SBML_DOT__peg_._105 or 1606__SBML_DOT5SBML_DOT__peg_._106 or 1606__SBML_DOT5SBML_DOT__peg_._778

22. arginine/ornithine antiporter
   L-Arginine [extracellular] + Ornithine [cytosol] <=> L-Arginine [cytosol] + Ornithine [extracellular]
   Genes: 1606__SBML_DOT5SBML_DOT__peg_._1027 or 1606__SBML_DOT5SBML_DOT__peg_._1028 or 1606__SBML_DOT5SBML_DOT__peg_._1291

23. phosphate-transporting ATPase, EC 3.6.3.27, 3.A.1.7.-, 7.3.2.1
   H2O [cytosol] + ATP [cytosol] + Phosphate [extracellular] <=> ADP [cytosol] + 2 Phosphate [cytosol] + H+ [cytosol]
   Genes: (1606__SBML_DOT5SBML_DOT__peg_._183 or 1606__SBML_DOT5SBML_DOT__peg_._184) and 1606__SBML_DOT5SBML_DOT__peg_._185 and 1606__SBML_DOT5SBML_DOT__peg_._186 and 1606__SBML_DOT5SBML_DOT__peg_._187

24. zinc transport via ABC system, EC 3.A.1.15.-, 7.2.2.s
   H2O [cytosol] + ATP [cytosol] + Zn2+ [extracellular] => ADP [cytosol] + Phosphate [cytosol] + Zn2+ [cytosol] + H+ [cytosol]
   Genes: 1606__SBML_DOT5SBML_DOT__peg_._251

25. D-serine transport via proton symport, EC 2.A.3.1.-
   H+ [extracellular] + D-Serine [extracellular] <=> H+ [cytosol] + D-Serine [cytosol]
   Genes: 1606__SBML_DOT5SBML_DOT__peg_._916

26. 4-aminobutyrate/glutamate antiport
   L-Glutamate [extracellular] + GABA [cytosol] <=> L-Glutamate [cytosol] + GABA [extracellular]
   Genes: 1606__SBML_DOT5SBML_DOT__peg_._1288

27. SERt2, EC 2.A.42.-.-
   L-Serine [extracellular] + H+ [extracellular] <=> L-Serine [cytosol] + H+ [cytosol]
   Genes: 1606__SBML_DOT5SBML_DOT__peg_._916

28. D-xylose transport in via proton symport
   H+ [extracellular] + Xylose [extracellular] <=> H+ [cytosol] + Xylose [cytosol]
   Genes: 1606__SBML_DOT5SBML_DOT__peg_._1539

29. Xanthine ion-coupled transport, EC 2.A.40.-.-
   H+ [extracellular] + XAN [extracellular] <=> H+ [cytosol] + XAN [cytosol]
   Genes: 1606__SBML_DOT5SBML_DOT__peg_._771

30. allantoin transport in via proton symport
   H+ [extracellular] + Allantoin [extracellular] <=> H+ [cytosol] + Allantoin [cytosol]
   Genes: 1606__SBML_DOT5SBML_DOT__peg_._1151

31. riboflavin transport in via proton symport
   H+ [extracellular] + Riboflavin [extracellular] <=> H+ [cytosol] + Riboflavin [cytosol]
   Genes: 1606__SBML_DOT5SBML_DOT__peg_._405

32. D-alanine transport via proton symport, EC 2.A.3.1.-
   H+ [extracellular] + D-Alanine [extracellular] <=> H+ [cytosol] + D-Alanine [cytosol]
   Genes: 1606__SBML_DOT5SBML_DOT__peg_._916 or 1606__SBML_DOT5SBML_DOT__peg_._916

33. D-galactose transport in via proton symport
   H+ [extracellular] + Galactose [extracellular] <=> H+ [cytosol] + Galactose [cytosol]
   Genes: 1606__SBML_DOT5SBML_DOT__peg_._1539

34. cytosine transport in via proton symport
   H+ [extracellular] + Cytosine [extracellular] <=> H+ [cytosol] + Cytosine [cytosol]
   Genes: 1606__SBML_DOT5SBML_DOT__peg_._1151

35. Thiamine transporter
   H+ [extracellular] + Thiamin [extracellular] <=> H+ [cytosol] + Thiamin [cytosol]
   Genes: 1606__SBML_DOT5SBML_DOT__peg_._1151

36. L-lysine reversible transport via proton symport
   L-Lysine [extracellular] + H+ [extracellular] <=> L-Lysine [cytosol] + H+ [cytosol]
   Genes: 1606__SBML_DOT5SBML_DOT__peg_._57

37. ATP phosphohydrolase (ferric-ion-transporting), EC 3.6.3.30, 7.2.2.e
   H2O [cytosol] + ATP [cytosol] + fe3 [extracellular] => ADP [cytosol] + Phosphate [cytosol] + H+ [cytosol] + fe3 [cytosol]

38. Proton sodium antiport
   H+ [cytosol] + Na+ [extracellular] <=> H+ [extracellular] + Na+ [cytosol]
   Genes: 1606__SBML_DOT5SBML_DOT__peg_._775

39. manganese transport in via proton symport, EC 2.A.55.-.-
   Mn2+ [extracellular] + H+ [extracellular] => Mn2+ [cytosol] + H+ [cytosol]
   Genes: 1606__SBML_DOT5SBML_DOT__peg_._1127

40. cobalt transport in/out via permease (no H+)
   Co2+ [cytosol] <=> Co2+ [extracellular]
   Genes: 1606__SBML_DOT5SBML_DOT__peg_._1340

41. Mercury (Hg+2) ABC transporter
   H2O [cytosol] + ATP [cytosol] + Hg2+ [cytosol] => ADP [cytosol] + Phosphate [cytosol] + H+ [cytosol] + Hg2+ [extracellular]
   Genes: 1606__SBML_DOT5SBML_DOT__peg_._967

42. monosaccharide-transporting ATPase, EC 3.6.3.17
   H2O [cytosol] + ATP [cytosol] + D-Ribose [extracellular] => ADP [cytosol] + Phosphate [cytosol] + H+ [cytosol] + D-Ribose [cytosol]
   Genes: 1606__SBML_DOT5SBML_DOT__peg_._1275 or 1606__SBML_DOT5SBML_DOT__peg_._1307

43. Hypoxanthine ion-coupled transport
   H+ [extracellular] + HYXN [extracellular] <=> H+ [cytosol] + HYXN [cytosol]
   Genes: 1606__SBML_DOT5SBML_DOT__peg_._1485 or 1606__SBML_DOT5SBML_DOT__peg_._633

44. Biotin ABC transporter
   H2O [cytosol] + ATP [cytosol] + BIOT [extracellular] => ADP [cytosol] + Phosphate [cytosol] + H+ [cytosol] + BIOT [cytosol]
   Genes: 1606__SBML_DOT5SBML_DOT__peg_._931

45. O2 transport via diffusion
   O2 [extracellular] <=> O2 [cytosol]

46. Uracil permease, EC 2.A.40.-.-
   H+ [extracellular] + Uracil [extracellular] <=> H+ [cytosol] + Uracil [cytosol]
   Genes: 1606__SBML_DOT5SBML_DOT__peg_._1151 or 1606__SBML_DOT5SBML_DOT__peg_._87

47. Potassium uptake, EC 1.A.1.-.-
   K+ [extracellular] <=> K+ [cytosol]
   Genes: 1606__SBML_DOT5SBML_DOT__peg_._811

48. CO2 transporter via diffusion
   CO2 [extracellular] <=> CO2 [cytosol]

49. L-valine transport in via proton symport
   H+ [extracellular] + L-Valine [extracellular] => H+ [cytosol] + L-Valine [cytosol]

50. Menaquinone transport
   Menaquinone 7 [extracellular] => Menaquinone 7 [cytosol]

51. HISt2
   H+ [extracellular] + L-Histidine [extracellular] => H+ [cytosol] + L-Histidine [cytosol]

52. M-diaminopimelic acid ABC transport, EC 7.4.2.-
   H2O [cytosol] + ATP [cytosol] + meso-2,6-Diaminopimelate [extracellular] => ADP [cytosol] + Phosphate [cytosol] + H+ [cytosol] + meso-2,6-Diaminopimelate [cytosol]

53. PHEt6, EC 2.A.3.1.-
   L-Phenylalanine [extracellular] + H+ [extracellular] => L-Phenylalanine [cytosol] + H+ [cytosol]

54. Heme transport via ABC system
   H2O [cytosol] + ATP [cytosol] + Heme [extracellular] => ADP [cytosol] + Phosphate [cytosol] + Heme [cytosol] + H+ [cytosol]

55. L-tryptophan transport in via proton symport, EC 2.A.3.1.-
   L-Tryptophan [extracellular] + H+ [extracellular] => L-Tryptophan [cytosol] + H+ [cytosol]

56. S-adenosylmethionine permease SAM3
   S-Adenosyl-L-methionine [extracellular] + H+ [extracellular] => S-Adenosyl-L-methionine [cytosol] + H+ [cytosol]

57. ATP phosphohydrolase (polar-amino-acid-importing), EC 3.6.3.21, 3.A.1.3.-
   H2O [cytosol] + ATP [cytosol] + L-Arginine [extracellular] => ADP [cytosol] + Phosphate [cytosol] + L-Arginine [cytosol] + H+ [cytosol]

58. Cobinamide transport via ABC system, EC 7.6.2.g
   H2O [cytosol] + ATP [cytosol] + Cobinamide [extracellular] => ADP [cytosol] + Phosphate [cytosol] + H+ [cytosol] + Cobinamide [cytosol]

59. oligopeptide-transporting ATPase, EC 3.6.3.23, 3.A.1.5.-
   H2O [cytosol] + ATP [cytosol] + Ala-Gln [extracellular] => ADP [cytosol] + Phosphate [cytosol] + H+ [cytosol] + Ala-Gln [cytosol]

60. ATP-dependent permease AUS1
   Lanosterol [extracellular] => Lanosterol [cytosol]

61. Branched chain amino acid:H+ symporter (Leucine)
   H+ [extracellular] + L-Leucine [extracellular] => H+ [cytosol] + L-Leucine [cytosol]

62. Transport of putrescine, extracellular
   H+ [extracellular] + Putrescine [extracellular] => H+ [cytosol] + Putrescine [cytosol]

63. Dinucleoside transport (dGTP)
   dGTP [extracellular] => dGTP [cytosol]

64. nonpolar-amino-acid-transporting ATPase, EC 3.6.3.22
   H2O [cytosol] + ATP [cytosol] + L-Methionine [extracellular] => ADP [cytosol] + Phosphate [cytosol] + L-Methionine [cytosol] + H+ [cytosol]

65. chlorideion transport out via diffusion
   Cl- [extracellular] => Cl- [cytosol]

66. TYRt6, EC 2.A.3.1.-
   H+ [extracellular] + L-Tyrosine [extracellular] => H+ [cytosol] + L-Tyrosine [cytosol]

67. calcium transport in/out via proton antiporter, EC 2.A.19.-.-
   Ca2+ [extracellular] + H+ [cytosol] => Ca2+ [cytosol] + H+ [extracellular]

68. nonpolar-amino-acid-transporting ATPase, EC 3.6.3.22
   H2O [cytosol] + ATP [cytosol] + L-Proline [extracellular] => ADP [cytosol] + Phosphate [cytosol] + H+ [cytosol] + L-Proline [cytosol]

69. folate transport via proton simport
   H+ [extracellular] + Folate [extracellular] => H+ [cytosol] + Folate [cytosol]

70. NADH dehydrogenase (demethylmenaquinone-8 & 2.8 protons), EC 1.6.5.3
   NAD [cytosol] + 2.8 H+ [extracellular] + 2-Demethylmenaquinol 8 [cytosol] => NADH [cytosol] + 3.8 H+ [cytosol] + 2-Demethylmenaquinone 8 [cytosol]

71. CoA transporter
   CoA [extracellular] => CoA [cytosol]

72. Branched chain amino acid:H+ symporter (Isoleucine)
   H+ [extracellular] + L-Isoleucine [extracellular] => H+ [cytosol] + L-Isoleucine [cytosol]

73. sulfate transport in via proton symport, EC 2.A.53.-.-
   Sulfate [extracellular] + H+ [extracellular] => Sulfate [cytosol] + H+ [cytosol]

74. spermidine transport via ABC system, EC 3.6.3.31
   H2O [cytosol] + ATP [cytosol] + Spermidine [extracellular] => ADP [cytosol] + Phosphate [cytosol] + H+ [cytosol] + Spermidine [cytosol]

75. Octadecanoate transport via proton symport
   H+ [extracellular] + ocdca [extracellular] => H+ [cytosol] + ocdca [cytosol]

76. Dipeptide transport via ABC system (ala-glu), EC 3.A.1.5.-
   H2O [cytosol] + ATP [cytosol] + ala-L-glu-L [extracellular] => ADP [cytosol] + Phosphate [cytosol] + H+ [cytosol] + ala-L-glu-L [cytosol]

77. NADP transporter
   NADP [extracellular] => NADP [cytosol]

78. L-asparagine transport in via proton symport
   H+ [extracellular] + L-Asparagine [extracellular] => H+ [cytosol] + L-Asparagine [cytosol]

79. Dephospho-CoA transporter
   2 H+ [extracellular] + Dephospho-CoA [extracellular] => 2 H+ [cytosol] + Dephospho-CoA [cytosol]

80. oxidized glutathione irreversible uniport
   Oxidized glutathione [extracellular] => Oxidized glutathione [cytosol]

81. Na+ Glutamine symporter
   L-Glutamine [extracellular] + Na+ [extracellular] => L-Glutamine [cytosol] + Na+ [cytosol]

82. Copper transport via ABC system
   H2O [cytosol] + ATP [cytosol] + Cu2+ [extracellular] => ADP [cytosol] + Phosphate [cytosol] + Cu2+ [cytosol] + H+ [cytosol]
   Genes: 1606__SBML_DOT5SBML_DOT__peg_._967

83. Copper-transporting ATPase, EC 3.6.3.-, 3.6.3.4, 3.A.3.-.-
   H2O [cytosol] + ATP [cytosol] + Cu2+ [cytosol] => ADP [cytosol] + Phosphate [cytosol] + Cu2+ [extracellular] + H+ [cytosol]
   Genes: 1606__SBML_DOT5SBML_DOT__peg_._967

84. Mg2+-importing ATPase, EC 3.6.3.2, 7.2.2.m
   H2O [cytosol] + ATP [cytosol] + Mg [extracellular] => ADP [cytosol] + Phosphate [cytosol] + H+ [cytosol] + Mg [cytosol]

85. magnesium transport in/out via permease (no H+), EC 1.A.35.-.-
   Mg [cytosol] <=> Mg [extracellular]
   Genes: 1606__SBML_DOT5SBML_DOT__peg_._1340

Genes: 1606__SBML_DOT5SBML_DOT__peg_._967, 1606__SBML_DOT5SBML_DOT__peg_._916, 1606__SBML_DOT5SBML_DOT__peg_._215, 1606__SBML_DOT5SBML_DOT__peg_._1090, 1606__SBML_DOT5SBML_DOT__peg_._713, 1606__SBML_DOT5SBML_DOT__peg_._1539, 1606__SBML_DOT5SBML_DOT__peg_._104, 1606__SBML_DOT5SBML_DOT__peg_._105, 1606__SBML_DOT5SBML_DOT__peg_._106, 1606__SBML_DOT5SBML_DOT__peg_._778, 1606__SBML_DOT5SBML_DOT__peg_._1027, 1606__SBML_DOT5SBML_DOT__peg_._1028, 1606__SBML_DOT5SBML_DOT__peg_._1291, 1606__SBML_DOT5SBML_DOT__peg_._183, 1606__SBML_DOT5SBML_DOT__peg_._184, 1606__SBML_DOT5SBML_DOT__peg_._185, 1606__SBML_DOT5SBML_DOT__peg_._186, 1606__SBML_DOT5SBML_DOT__peg_._187, 1606__SBML_DOT5SBML_DOT__peg_._251, 1606__SBML_DOT5SBML_DOT__peg_._1161, 1606__SBML_DOT5SBML_DOT__peg_._1288, 1606__SBML_DOT5SBML_DOT__peg_._771, 1606__SBML_DOT5SBML_DOT__peg_._1151, 1606__SBML_DOT5SBML_DOT__peg_._405, 1606__SBML_DOT5SBML_DOT__peg_._507, 1606__SBML_DOT5SBML_DOT__peg_._504, 1606__SBML_DOT5SBML_DOT__peg_._505, 1606__SBML_DOT5SBML_DOT__peg_._506, 1606__SBML_DOT5SBML_DOT__peg_._57, 1606__SBML_DOT5SBML_DOT__peg_._775, 1606__SBML_DOT5SBML_DOT__peg_._1127, 1606__SBML_DOT5SBML_DOT__peg_._1340, 1606__SBML_DOT5SBML_DOT__peg_._1320, 1606__SBML_DOT5SBML_DOT__peg_._1275, 1606__SBML_DOT5SBML_DOT__peg_._1307, 1606__SBML_DOT5SBML_DOT__peg_._1485, 1606__SBML_DOT5SBML_DOT__peg_._633, 1606__SBML_DOT5SBML_DOT__peg_._931, 1606__SBML_DOT5SBML_DOT__peg_._87, 1606__SBML_DOT5SBML_DOT__peg_._811, 1606__SBML_DOT5SBML_DOT__peg_._774, 1606__SBML_DOT5SBML_DOT__peg_._980, 1606__SBML_DOT5SBML_DOT__peg_._981

Subsystem: Transport